Path2Models BMID000000142236: Glycerolipid metabolism
Organism: Listeria monocytogenes serotype 7 str. SLCC2482
9 reactions and 13 genes.
The model assigns no subsystems; reactions are grouped by the KEGG pathway of their KEGG reaction, so a group may be only a fragment of its pathway. Arrows are two-way because the pipeline did not curate directions.

- H(+) + 3-phospho-D-glycerate + ADP <=> D-glycerate + ATP in the intracellular. ATP:(R)-glycerate 3-phosphotransferase (EC 2.7.1.31), encoded by LMOSLCC2482_2758 or LMOSLCC2482_2850. KEGG R01514.
- H(+) + UDP + 3-D-Glucosyl-1,2-diacylglycerol <=> UDP-D-glucose(2-) + 1,2-diacyl-sn-glycerol in the intracellular. UDPglucose:1,2-diacylglycerol 3-D-glucosyltransferase (EC 2.4.1.157), encoded by LMOSLCC2482_2559. KEGG R02689.
- H(+) + a 1,2-diacylglycerol-3-phosphate + ADP <=> ATP + 1,2-diacyl-sn-glycerol in the intracellular. ATP:1,2-diacylglycerol 3-phosphotransferase (EC 2.7.1.107), encoded by LMOSLCC2482_1519. KEGG R02240.
- 1,2-diacyl-sn-glycerol + phosphate <=> a 1,2-diacylglycerol-3-phosphate + H2O in the intracellular. 1,2-diacyl-sn-glycerol 3-phosphate phosphohydrolase (EC 3.1.3.4, 3.1.3.81), encoded by LMOSLCC2482_1519. KEGG R02239.
- a 1,2-diacylglycerol-3-phosphate + CoA <=> 1-acyl-sn-glycerol 3-phosphate + acyl-CoA in the intracellular. acyl-CoA:1-acyl-sn-glycerol-3-phosphate 2-O-acyltransferase (EC 2.3.1.51), encoded by LMOSLCC2482_1708. KEGG R02241.
- CoA + 1-acyl-sn-glycerol 3-phosphate <=> acyl-CoA + sn-glycerol 3-phosphate(2-) in the intracellular. acyl-CoA:sn-glycerol-3-phosphate 1-O-acyltransferase (EC 2.3.1.15), encoded by LMOSLCC2482_1333 or LMOSLCC2482_1871. KEGG R00851.
- H(+) + sn-glycerol 3-phosphate(2-) + ADP <=> ATP + alditol in the intracellular. ATP:glycerol 3-phosphotransferase (EC 2.7.1.30), encoded by LMOSLCC2482_1081 or LMOSLCC2482_1593. KEGG R00847.
- H2O + sn-glycerol 3-phosphate(2-) <=> alditol + phosphate in the intracellular. sn-glycerol-3-phosphate phosphohydrolase (EC 3.1.3.21), encoded by LMOSLCC2482_1081 or LMOSLCC2482_1593. KEGG R00841.
- H(+) + ADP + glycerone phosphate <=> ATP + glycerone in the intracellular. ATP:glycerone phosphotransferase (EC 2.7.1.29), encoded by LMOSLCC2482_0349 or LMOSLCC2482_0350 or LMOSLCC2482_2713 or LMOSLCC2482_2714. KEGG R01011.